A KEGG organism pathway
Organism: Methanosarcina sp. 795 (Prokaryotes > Archaea > Methanobacteriota > Methanosarcina)
The steps and any description are KEGG's general ones. This genome's genes are matched to them by orthology.
Only part of this genome's gene assignments is listed here.

Reaction sequence 1 (genes listed for only part of it):
1) Pyruvate => (S)-2-Acetolactate. (S)-2-Acetolactate + CO2 <=> 2 Pyruvate (R00226, EC 2.2.1.6). Catalysed by acetolactate synthase I/II/III large subunit: AAY43_09345.
2) (S)-2-Acetolactate => 3-Hydroxy-3-methyl-2-oxobutanoic acid. Reaction R05071.
3) 3-Hydroxy-3-methyl-2-oxobutanoic acid => (R)-2,3-Dihydroxy-3-methylbutanoate. Reaction R04440.
4) (R)-2,3-Dihydroxy-3-methylbutanoate => 3-Methyl-2-oxobutanoic acid. (R)-2,3-Dihydroxy-3-methylbutanoate <=> 3-Methyl-2-oxobutanoic acid + H2O (R04441, EC 4.2.1.9). Catalysed by dihydroxy-acid dehydratase: AAY43_07060.
5) 3-Methyl-2-oxobutanoic acid <=> L-Valine. L-Valine + 2-Oxoglutarate <=> 3-Methyl-2-oxobutanoic acid + L-Glutamate (R01214, EC 2.6.1.42). Catalysed by branched-chain amino acid aminotransferase: AAY43_01975.
6) New starting compound: 2-Oxobutanoate => (S)-2-Aceto-2-hydroxybutanoate. Pyruvate + 2-Oxobutanoate <=> (S)-2-Aceto-2-hydroxybutanoate + CO2 (R08648, EC 2.2.1.6). Catalysed by acetolactate synthase I/II/III large subunit: AAY43_09345.
7) (S)-2-Aceto-2-hydroxybutanoate => (R)-3-Hydroxy-3-methyl-2-oxopentanoate. Reaction R05069.
8) (R)-3-Hydroxy-3-methyl-2-oxopentanoate => (R)-2,3-Dihydroxy-3-methylpentanoate. Reaction R05068.
9) (R)-2,3-Dihydroxy-3-methylpentanoate => (S)-3-Methyl-2-oxopentanoic acid. (R)-2,3-Dihydroxy-3-methylpentanoate <=> (S)-3-Methyl-2-oxopentanoic acid + H2O (R05070, EC 4.2.1.9). Catalysed by dihydroxy-acid dehydratase: AAY43_07060.
10) (S)-3-Methyl-2-oxopentanoic acid <=> L-Isoleucine. L-Isoleucine + 2-Oxoglutarate <=> (S)-3-Methyl-2-oxopentanoic acid + L-Glutamate (R02199, EC 2.6.1.42). Catalysed by branched-chain amino acid aminotransferase: AAY43_01975.

Reaction sequence 2 (genes listed for only part of it):
1) Chorismate => Anthranilate. Chorismate + Ammonia <=> Anthranilate + Pyruvate + H2O (R00985, EC 4.1.3.27). Catalysed by anthranilate synthase component I: AAY43_11050; anthranilate synthase component II: AAY43_11055. Alternatively: Chorismate + L-Glutamine <=> Anthranilate + Pyruvate + L-Glutamate (R00986, EC 4.1.3.27). Catalysed by anthranilate synthase component I: AAY43_11050; anthranilate synthase component II: AAY43_11055.
2) Anthranilate => N-(5-Phospho-D-ribosyl)anthranilate. Reaction R01073.
3) N-(5-Phospho-D-ribosyl)anthranilate => 1-(2-Carboxyphenylamino)-1-deoxy-D-ribulose 5-phosphate. Reaction R03509.
4) 1-(2-Carboxyphenylamino)-1-deoxy-D-ribulose 5-phosphate => Indoleglycerol phosphate. 1-(2-Carboxyphenylamino)-1-deoxy-D-ribulose 5-phosphate <=> Indoleglycerol phosphate + CO2 + H2O (R03508, EC 4.1.1.48). Catalysed by indole-3-glycerol phosphate synthase: AAY43_11025.
5) Indoleglycerol phosphate => L-Tryptophan. Reaction R02722.

Further reactions:
* L-Aspartate => 4-Phospho-L-aspartate. ATP + L-Aspartate <=> ADP + 4-Phospho-L-aspartate (R00480, EC 2.7.2.4). Catalysed by aspartate kinase: AAY43_03595.
* 2,3,4,5-Tetrahydrodipicolinate => LL-2,6-Diaminoheptanedioate. LL-2,6-Diaminoheptanedioate + 2-Oxoglutarate <=> 2,3,4,5-Tetrahydrodipicolinate + L-Glutamate + H2O (R07613, EC 2.6.1.83). Catalysed by LL-diaminopimelate aminotransferase: AAY43_10755.
* Glycerone phosphate <=> D-Glyceraldehyde 3-phosphate. D-Glyceraldehyde 3-phosphate <=> Glycerone phosphate (R01015, EC 5.3.1.1). Catalysed by triosephosphate isomerase (TIM): AAY43_02880.
* 2-Phospho-D-glycerate <=> Phosphoenolpyruvate. 2-Phospho-D-glycerate <=> Phosphoenolpyruvate + H2O (R00658, EC 4.2.1.11). Catalysed by enolase 1/2/3: eno (AAY43_10975).
* 2-Oxoglutarate + Acetyl-CoA => (R)-2-Hydroxybutane-1,2,4-tricarboxylate. Acetyl-CoA + H2O + 2-Oxoglutarate <=> (R)-2-Hydroxybutane-1,2,4-tricarboxylate + CoA (R00271, EC 2.3.3.14). Catalysed by methanogen homocitrate synthase: aksA (AAY43_11655).
* (R)-2-Hydroxybutane-1,2,4-tricarboxylate => (Z)-But-1-ene-1,2,4-tricarboxylate. (R)-2-Hydroxybutane-1,2,4-tricarboxylate <=> (Z)-But-1-ene-1,2,4-tricarboxylate + H2O (R03444, EC 4.2.1.114). Catalysed by methanogen homoaconitase small subunit: AAY43_06060.
* (Z)-But-1-ene-1,2,4-tricarboxylate => Homoisocitrate. Homoisocitrate <=> (Z)-But-1-ene-1,2,4-tricarboxylate + H2O (R04371, EC 4.2.1.114). Catalysed by methanogen homoaconitase small subunit: AAY43_06060.
* (R)-2-Hydroxybutane-1,2,4-tricarboxylate <=> Homoisocitrate (R09720, EC 4.2.1.114). Catalysed by methanogen homoaconitase small subunit: AAY43_06060.
* 3-Phospho-D-glycerate <=> 3-Phosphonooxypyruvate. 3-Phospho-D-glycerate + NAD+ <=> 3-Phosphonooxypyruvate + NADH + H+ (R01513, EC 1.1.1.95). Catalysed by D-3-phosphoglycerate dehydrogenase / 2-oxoglutarate reductase: AAY43_04605.
* Phenylpyruvate => L-Phenylalanine. L-Phenylalanine + 2-Oxoglutarate <=> Phenylpyruvate + L-Glutamate (R00694, EC 2.6.1.1). Catalysed by aspartate aminotransferase: AAY43_07135.
* 3-(4-Hydroxyphenyl)pyruvate => L-Tyrosine. L-Tyrosine + 2-Oxoglutarate <=> 3-(4-Hydroxyphenyl)pyruvate + L-Glutamate (R00734, EC 2.6.1.1). Catalysed by aspartate aminotransferase: AAY43_07135.
* Oxaloacetate + Acetyl-CoA => Citrate. Citrate + CoA <=> Acetyl-CoA + H2O + Oxaloacetate (R00351, EC 2.3.3.3). Catalysed by citrate (Re)-synthase: AAY43_01775.
* 5-Phospho-alpha-D-ribose 1-diphosphate => 1-(5-Phospho-D-ribosyl)-ATP. 1-(5-Phospho-D-ribosyl)-ATP + Diphosphate <=> ATP + 5-Phospho-alpha-D-ribose 1-diphosphate (R01071, EC 2.4.2.17). Catalysed by ATP phosphoribosyltransferase: AAY43_04030.
* N-(5'-Phospho-D-1'-ribulosylformimino)-5-amino-1-(5''-phospho-D-ribosyl)-4-imidazolecarboxamide => D-erythro-1-(Imidazol-4-yl)glycerol 3-phosphate. N-(5'-Phospho-D-1'-ribulosylformimino)-5-amino-1-(5''-phospho-D-ribosyl)-4-imidazolecarboxamide + L-Glutamine <=> D-erythro-1-(Imidazol-4-yl)glycerol 3-phosphate + 1-(5'-Phosphoribosyl)-5-amino-4-imidazolecarboxamide + L-Glutamate (R04558, EC 4.3.2.10). Catalysed by imidazole glycerol-phosphate synthase subunit HisH: hisH (AAY43_07520).
* L-Aspartate <=> Oxaloacetate. L-Aspartate + 2-Oxoglutarate <=> Oxaloacetate + L-Glutamate (R00355, EC 2.6.1.1). Catalysed by aspartate aminotransferase: AAY43_07135.
* L-Aspartate => L-Asparagine. ATP + L-Aspartate + L-Glutamine + H2O <=> AMP + Diphosphate + L-Asparagine + L-Glutamate (R00578, EC 6.3.5.4). Catalysed by asparagine synthase (glutamine-hydrolysing): AAY43_13065.
* D-Fructose 6-phosphate <=> D-Fructose 1,6-bisphosphate. ADP + D-Fructose 6-phosphate <=> AMP + D-Fructose 1,6-bisphosphate (R05805, EC 2.7.1.146). Catalysed by ADP-dependent phosphofructokinase/glucokinase: AAY43_08490.
* L-Leucine <=> 4-Methyl-2-oxopentanoate. L-Leucine + 2-Oxoglutarate <=> 4-Methyl-2-oxopentanoate + L-Glutamate (R01090, EC 2.6.1.42). Catalysed by branched-chain amino acid aminotransferase: AAY43_01975.

Name of this pathway: Biosynthesis of amino acids - Methanosarcina sp. 795
KEGG pathway metw01230
Class: Pathway map

This map presents a modular architecture of the biosynthesis pathways of twenty amino acids, which may be viewed as consisting of the core part and its extensions. The core part is the KEGG module for conversion of three-carbon compounds from glyceraldehyde-3P to pyruvate, together with the pathways around serine and glycine. This KEGG module is the most conserved one in the KEGG MODULE database and is found in almost all the completely sequenced genomes. The extensions are the pathways containing the reaction modules RM001, RM033, RM032, and RM002 for biosynthesis of branched-chain amino acids (left) and basic amino acids (bottom), and the pathways for biosynthesis of histidine and aromatic amino acids (top right). It is interesting to note that the so-called essential amino acids that cannot be synthesized in human and other organisms generally appear in these extensions. Furthermore, the bottom extension of basic amino acids appears to be most divergent containing multiple pathways for lysine biosynthesis and multiple gene sets for arginine biosynthesis.

Modules complete in this genome:
* Valine/isoleucine biosynthesis, pyruvate => valine / 2-oxobutanoate => isoleucine (M00019)
* Tryptophan biosynthesis, chorismate => tryptophan (M00023)
* Citrate cycle, first carbon oxidation, oxaloacetate => 2-oxoglutarate (M00010)
* Glycolysis, core module involving three-carbon compounds (M00002)
